Primary bile acid biosynthesis in Listeria monocytogenes 07PF0776
Subsystem of 1126011.4 (emmamglass/PATHGENN), a genome-scale metabolic model of Listeria monocytogenes 07PF0776. It holds 4 reactions and 1 gene.
The model file names no subsystems; reactions are grouped by the subsystem or pathway that their identifiers have in BiGG, VMH, KEGG or MetaCyc, so a group may be only a fragment of its pathway.
Identifiers like lmc:Lm4b_02088 are KEGG genes, often of other species, which seem to stand in for this genome's matching genes.

- Glycochenodeoxycholate + H2O ⇌ Chenodiol + Glycine in the cytosol. Glycochenodeoxycholate amidohydrolase (EC 3.5.1.24), encoded by lmc:Lm4b_02088.
- Glycocholate + H2O ⇌ Cholate + Glycine in the cytosol. Glycocholate amidohydrolase (EC 3.5.1.24), encoded by lmc:Lm4b_02088.
- Taurocholate + H2O ⇌ Taurine + Cholate in the cytosol. Taurocholate amidohydrolase (EC 3.5.1.24), encoded by lmc:Lm4b_02088.
- Taurochenodeoxycholate + H2O ⇌ Taurine + Chenodiol in the cytosol. chenodeoxycholoyltaurine amidohydrolase (EC 3.5.1.24, 3.5.1.74), encoded by lmc:Lm4b_02088.